Pyruvate metabolism in Campylobacter hyointestinalis subsp lawsonii LMG 15993
Subsystem of EMBL GEMs Campylobacter hyointestinalis subsp lawsonii LMG 15993, a genome-scale metabolic model of Campylobacter hyointestinalis subsp lawsonii LMG 15993. It holds 4 reactions and 3 genes.
The model file names no subsystems; reactions are grouped by the subsystem or pathway that their identifiers have in BiGG, VMH, KEGG or MetaCyc, so a group may be only a fragment of its pathway.

- Acetate + ATP ⇌ Acetyl phosphate + ADP in the cytosol. Acetate kinase (EC 2.7.2.15), encoded by WP_063998056.1.
- Acetyl-CoA + Phosphate ⇌ Acetyl phosphate + CoA in the cytosol. Phosphotransacetylase (EC 2.3.1.8), encoded by WP_063998057.1.
- CoA + H+ + Pyruvate + Flavodoxin (oxidized) - obsolete → Acetyl-CoA + CO2 + Flavodoxin (reduced) - obsolete in the cytosol. Pyruvate flavodoxin oxidoreductase (EC 1.2.7.-, 1.2.7.1), no gene assigned.
- Acetate + Succinyl-CoA ⇌ Acetyl-CoA + Succinate in the cytosol. Succinyl-CoA:acetate CoA transferase (EC 2.8.3.18), encoded by WP_063998102.1.